One subsystem of Published model iOG654, a genome-scale metabolic model of an organism that the file does not name: 1 reaction.
The model file names no subsystems; reactions are grouped by the subsystem or pathway that their identifiers have in BiGG, VMH, KEGG or MetaCyc, so a group may be only a fragment of its pathway.

1. beta-Carotene:oxygen 15,15'-oxidoreductase (bond-cleaving)
   Oxygen + beta-Carotene → 2 Retinal  (intracellular)

Subsystem: Retinol metabolism